One subsystem of Path2Models BMID000000140400, a genome-scale metabolic model of Eubacterium limosum (strain KIST612): 1 reaction and 2 genes.
The model assigns no subsystems; reactions are grouped by the KEGG pathway of their KEGG reaction, so a group may be only a fragment of its pathway. Arrows are two-way because the pipeline did not curate directions.

1. Chloroacetic acid halidohydrolase, EC 3.8.1.10, 3.8.1.2, 3.8.1.3, 3.8.1.9
   H(+) + glycolate + Cl(-) <=> chloroacetate + H2O  (intracellular)
   Genes: ELI_2163 or MetaCyc_GH0C_4119_MONOMER

Genes: ELI_2163, MetaCyc_GH0C_4119_MONOMER

Subsystem: Chlorocyclohexane and chlorobenzene degradation